Cardiolipin Biosynthesis CL(13:0/i-14:0/23:0/i-24:0) (SMP0271930)

Organism: Mus musculus
Category: Metabolite Pathway / Metabolic

Description
Cardiolipin (CL) is an important component of the inner mitochondrial membrane where it constitutes about 20% of the total lipid composition. It is essential for the optimal function of numerous enzymes that are involved in mitochondrial energy metabolism (Wikipedia). Cardiolipin biosynthesis occurs mainly in the mitochondria, but there also exists an alternative synthesis route for CDP-diacylglycerol that takes place in the endoplasmic reticulum. This second route may supplement this pathway. All membrane-localized enzymes are coloured dark green in the image. First, dihydroxyacetone phosphate (or glycerone phosphate) from glycolysis is used by the cytosolic enzyme glycerol-3-phosphate dehydrogenase [NAD(+)] to synthesize sn-glycerol 3-phosphate. Second, the mitochondrial outer membrane enzyme glycerol-3-phosphate acyltransferase esterifies an acyl-group to the sn-1 position of sn-glycerol 3-phosphate to form 1-acyl-sn-glycerol 3-phosphate (lysophosphatidic acid or LPA). Third, the enzyme 1-acyl-sn-glycerol-3-phosphate acyltransferase converts LPA into phosphatidic acid (PA or 1,2-diacyl-sn-glycerol 3-phosphate) by esterifying an acyl-group to the sn-2 position of the glycerol backbone. PA is then transferred to the inner mitochondrial membrane to continue cardiolipin synthesis. Fourth, magnesium-dependent phosphatidate cytidylyltransferase catalyzes the conversion of PA into CDP-diacylglycerol. Fifth, CDP-diacylglycerol--glycerol-3-phosphate 3-phosphatidyltransferase synthesizes phosphatidylglycerophosphate (PGP). Sixth, phosphatidylglycerophosphatase and protein-tyrosine phosphatase dephosphorylates PGP to form phosphatidylglycerol (PG). Last, cardiolipin synthase catalyzes the synthesis of cardiolipin by transferring a phosphatidyl group from a second CDP-diacylglycerol to PG. It requires a divalent metal cation cofactor.

References
PMID 3027100, PMID 3755721, PMID 3015943, PMID 1721057, PMID 16682971, PMID 16141072